Teichoic acid biosynthesis - Bacillus sp. WP8
KEGG pathway bacw00552
Organism: Bacillus sp. WP8 (Prokaryotes > Bacteria > Bacilli > Bacillus)
Derived from the reference map by orthology, which does not show that the pathway is active here.
Class: Metabolism > Glycan biosynthesis and metabolism

Teichoic acids (TAs) are a class of cell surface glycopolymers found in the cell wall of Gram-positive bacteria. They are anionic polymers consisting of glycerol phosphate (GroP) or ribitol phosphate (RboP) repeat units linked by phosphodiester bonds. There are two types of teichoic acids: wall teichoic acid (WTA), which is attached to peptidoglycan by a disaccharide linkage unit, and lipoteichoic acid (LTA), which is attached to the plasma membrane by the Glc-DAG anchor. The repat units of both WTA and LTA may further be modified by glycosyl residues and/or D-alanine esters, generating structural variations.

## Reactions
di-trans,poly-cis-Undecaprenyl diphosphate => di-trans,poly-cis-Undecaprenyl phosphate. di-trans,poly-cis-Undecaprenyl diphosphate + H2O <=> di-trans,poly-cis-Undecaprenyl phosphate + Orthophosphate (R05627, EC 3.6.1.27). Catalysed by undecaprenyl-diphosphatase: QR42_14130; undecaprenyl-diphosphatase: QR42_16540.
UDP-N-acetyl-D-glucosamine + di-trans,poly-cis-Undecaprenyl phosphate => beta-GlcNAc-P-undecaprenol. UDP-N-acetyl-D-glucosamine + di-trans,poly-cis-Undecaprenyl phosphate <=> UDP + beta-GlcNAc-P-undecaprenol (R12808). Catalysed by lipoteichoic acid polyisoprenyl-phosphate beta-N-acetylglucosaminyltransferase: QR42_04115.
beta-GlcNAc-P-undecaprenol + Polyglycerolphosphate lipoteichoic acid => (DAG)1 (Glc)2 (GlcNAc)1 (Gro)2 (*)1 (P)2. n beta-GlcNAc-P-undecaprenol + Polyglycerolphosphate lipoteichoic acid <=> n di-trans,poly-cis-Undecaprenyl phosphate + G13185 (R12811). Catalysed by lipoteichoic acid glycosylation protein: QR42_04120.
D-Alanine + (DAG)1 (Glc)2 (GlcNAc)1 (Gro)2 (*)1 (P)2 => (Ala)1 (DAG)1 (Glc)2 (GlcNAc)1 (Gro)2 (*)1 (P)2. ATP + D-Alanine + G13185 <=> AMP + Diphosphate + G13186 (R12812, EC 6.1.1.13). Catalysed by D-alanine--poly(phosphoribitol) ligase subunit 1: QR42_12540; membrane protein involved in D-alanine export: QR42_12535; D-alanine transfer protein: QR42_12525; D-alanine--poly(phosphoribitol) ligase subunit 2: QR42_12530.
D-Alanine + (DAG)1 (Gal)2 (Glc)1 (Gro)2 (*)1 (P)2 => (Ala)1 (DAG)1 (Gal)2 (Glc)1 (Gro)2 (*)1 (P)2. ATP + D-Alanine + G13192 <=> AMP + Diphosphate + G13193 (R12904, EC 6.1.1.13). Catalysed by D-alanine--poly(phosphoribitol) ligase subunit 1: QR42_12540; membrane protein involved in D-alanine export: QR42_12535; D-alanine transfer protein: QR42_12525; D-alanine--poly(phosphoribitol) ligase subunit 2: QR42_12530.
UDP-N-acetyl-D-glucosamine + di-trans,poly-cis-Undecaprenyl phosphate => N-Acetyl-alpha-D-glucosaminyl-diphospho-ditrans,octacis-undecaprenol. UDP-N-acetyl-D-glucosamine + di-trans,poly-cis-Undecaprenyl phosphate <=> N-Acetyl-alpha-D-glucosaminyl-diphospho-ditrans,octacis-undecaprenol + UMP (R12859, EC 2.7.8.33). Catalysed by UDP-GlcNAc:undecaprenyl-phosphate/decaprenyl-phosphate GlcNAc-1-phosphate transferase: QR42_16095.
N-Acetyl-alpha-D-glucosaminyl-diphospho-ditrans,octacis-undecaprenol + UDP-N-acetyl-D-mannosamine => N-Acetyl-beta-D-mannosaminyl-(1->4)-N-acetyl-alpha-D-glucosaminyl-diphospho-ditrans,octacis-undecaprenol. UDP-N-acetyl-D-mannosamine + N-Acetyl-alpha-D-glucosaminyl-diphospho-ditrans,octacis-undecaprenol <=> N-Acetyl-beta-D-mannosaminyl-(1->4)-N-acetyl-alpha-D-glucosaminyl-diphospho-ditrans,octacis-undecaprenol + UDP (R06129, EC 2.4.1.187). Catalysed by N-acetylglucosaminyldiphosphoundecaprenol N-acetyl-beta-D-mannosaminyltransferase: QR42_16240.
N-Acetyl-beta-D-mannosaminyl-(1->4)-N-acetyl-alpha-D-glucosaminyl-diphospho-ditrans,octacis-undecaprenol + CDP-glycerol => 4-O-[(2R)-1-Glycerophospho]-N-acetyl-beta-D-mannosaminyl-(1->4)-N-acetyl-alpha-D-glucosaminyl-diphospho-ditrans,octacis-undecaprenol. CDP-glycerol + N-Acetyl-beta-D-mannosaminyl-(1->4)-N-acetyl-alpha-D-glucosaminyl-diphospho-ditrans,octacis-undecaprenol <=> CMP + 4-O-[(2R)-1-Glycerophospho]-N-acetyl-beta-D-mannosaminyl-(1->4)-N-acetyl-alpha-D-glucosaminyl-diphospho-ditrans,octacis-undecaprenol (R12860, EC 2.7.8.44). Catalysed by teichoic acid glycerol-phosphate primase: QR42_16245.
CDP-glycerol + 4-O-[(2R)-1-Glycerophospho]-N-acetyl-beta-D-mannosaminyl-(1->4)-N-acetyl-alpha-D-glucosaminyl-diphospho-ditrans,octacis-undecaprenol => PolyGroP-WTA. n CDP-glycerol + 4-O-[(2R)-1-Glycerophospho]-N-acetyl-beta-D-mannosaminyl-(1->4)-N-acetyl-alpha-D-glucosaminyl-diphospho-ditrans,octacis-undecaprenol <=> n CMP + PolyGroP-WTA (R12861, EC 2.7.8.12). Catalysed by CDP-glycerol glycerophosphotransferase: QR42_16225, QR42_16255.
PolyGroP-WTA + UDP-D-glucose => alpha-Glycosylated WTA. n UDP-D-glucose + PolyGroP-WTA <=> n UDP + alpha-Glycosylated WTA (R12862, EC 2.4.1.52). Catalysed by poly(glycerol-phosphate) alpha-glucosyltransferase: QR42_16230.
D-Alanine + alpha-Glycosylated WTA => (Ala)1 (Glc)1 (GlcNAc)1 (Gro)2 (ManNAc)1 (*)1 (P)2 (PP-Und)1. ATP + D-Alanine + alpha-Glycosylated WTA <=> AMP + Diphosphate + G13180 (R12863, EC 6.1.1.13). Catalysed by D-alanine--poly(phosphoribitol) ligase subunit 1: QR42_12540; membrane protein involved in D-alanine export: QR42_12535; D-alanine transfer protein: QR42_12525; D-alanine--poly(phosphoribitol) ligase subunit 2: QR42_12530.
D-Alanine + beta-Glycosylated WTA => (Ala)1 (Glc)1 (GlcNAc)1 (Gro)1 (ManNAc)1 (Rib-ol)2 (*)1 (P)3 (PP-Und)1. ATP + D-Alanine + beta-Glycosylated WTA <=> AMP + Diphosphate + G13171 (R12867, EC 6.1.1.13). Catalysed by D-alanine--poly(phosphoribitol) ligase subunit 1: QR42_12540; membrane protein involved in D-alanine export: QR42_12535; D-alanine transfer protein: QR42_12525; D-alanine--poly(phosphoribitol) ligase subunit 2: QR42_12530.
D-Alanine + alpha-O-GlcNAcylated WTA => (Ala)1 (GlcNAc)2 (Gro)2 (ManNAc)1 (Rib-ol)1 (*)1 (P)3 (PP-Und)1. ATP + D-Alanine + alpha-O-GlcNAcylated WTA <=> AMP + Diphosphate + G13175 (R12871, EC 6.1.1.13). Catalysed by D-alanine--poly(phosphoribitol) ligase subunit 1: QR42_12540; membrane protein involved in D-alanine export: QR42_12535; D-alanine transfer protein: QR42_12525; D-alanine--poly(phosphoribitol) ligase subunit 2: QR42_12530.
D-Alanine + beta-O-GlcNAcylated WTA => (Ala)1 (GlcNAc)2 (Gro)2 (ManNAc)1 (Rib-ol)1 (*)1 (P)3 (PP-Und)1. ATP + D-Alanine + beta-O-GlcNAcylated WTA <=> AMP + Diphosphate + G13177 (R12873, EC 6.1.1.13). Catalysed by D-alanine--poly(phosphoribitol) ligase subunit 1: QR42_12540; membrane protein involved in D-alanine export: QR42_12535; D-alanine transfer protein: QR42_12525; D-alanine--poly(phosphoribitol) ligase subunit 2: QR42_12530.
D-Alanine + (GlcNAc)2 (Gro)2 (ManNAc)1 (Rib-ol)1 (*)1 (P)3 (PP-Und)1 => (Ala)1 (GlcNAc)2 (Gro)2 (ManNAc)1 (Rib-ol)1 (*)1 (P)3 (PP-Und)1. ATP + D-Alanine + G13178 <=> AMP + Diphosphate + G13179 (R12875, EC 6.1.1.13). Catalysed by D-alanine--poly(phosphoribitol) ligase subunit 1: QR42_12540; membrane protein involved in D-alanine export: QR42_12535; D-alanine transfer protein: QR42_12525; D-alanine--poly(phosphoribitol) ligase subunit 2: QR42_12530.
UDP-D-glucose + 1,2-Diacyl-sn-glycerol => beta-Glc-DAG. UDP-D-glucose + 1,2-Diacyl-sn-glycerol <=> UDP + beta-Glc-DAG (R12898, EC 2.4.1.315). Catalysed by processive 1,2-diacylglycerol beta-glucosyltransferase: QR42_09795.
UDP-D-glucose + beta-Glc-DAG => Glc2-DAG. UDP-D-glucose + beta-Glc-DAG <=> UDP + Glc2-DAG (R12899, EC 2.4.1.315). Catalysed by processive 1,2-diacylglycerol beta-glucosyltransferase: QR42_09795.
Phosphatidylglycerol + Glc2-DAG => GroP-Glc2DAG. Phosphatidylglycerol + Glc2-DAG <=> 1,2-Diacyl-sn-glycerol + GroP-Glc2DAG (R12900, EC 2.7.8.20). Catalysed by lipoteichoic acid synthase: QR42_03755, QR42_04375, QR42_11190, QR42_15130.
Phosphatidylglycerol + GroP-Glc2DAG => Polyglycerolphosphate lipoteichoic acid. n Phosphatidylglycerol + GroP-Glc2DAG <=> n 1,2-Diacyl-sn-glycerol + Polyglycerolphosphate lipoteichoic acid (R12901). Catalysed by lipoteichoic acid synthase: QR42_03755, QR42_04375, QR42_11190, QR42_15130.
Phosphatidylglycerol + GroP-Gal-Glc-DAG => Polyglycerolphosphate lipoteichoic acid. n Phosphatidylglycerol + GroP-Gal-Glc-DAG <=> n 1,2-Diacyl-sn-glycerol + Polyglycerolphosphate lipoteichoic acid (R12813). Catalysed by lipoteichoic acid synthase: QR42_03755, QR42_04375, QR42_11190, QR42_15130.

## Other genes on the map
QR42_05110: LytR family transcriptional regulator [K01005; EC 2.7.8.-]
QR42_16090: LytR family transcriptional regulator [K01005; EC 2.7.8.-]
QR42_16165: trascriptional regulator [K01005; EC 2.7.8.-]
QR42_16350: LytR family transcriptional regulator [K01005; EC 2.7.8.-]
